AGORA 1.03 Staphylococcus xylosus DMB3-Bh1: Vitamin B2 metabolism
Organism: Staphylococcus xylosus DMB3-Bh1
12 reactions and 12 genes.

reaction | equation | compartment | EC | gene rule | PMID
DB4PS: 3,4-Dihydroxy-2-butanone-4-phosphate synthase | D-ribulose 5-phosphate(2-) -> 3,4-dihydroxy-2-butanone 4-phosphate + Formate + H+ | cytosol | 4.1.99.12 | g.245259.CDS.1455 and g.245259.CDS.1455 | -
RBFSa: riboflavin synthase | 4-(1-D-Ribitylamino)-5-aminouracil + 3,4-dihydroxy-2-butanone 4-phosphate -> 6,7-Dimethyl-8-(1-D-ribityl)lumazine + 2 H2O + phosphate | cytosol | 2.5.1.78, 2.5.1.9 | g.245259.CDS.1008 | -
RBFSb: riboflavin synthase | 2 6,7-Dimethyl-8-(1-D-ribityl)lumazine -> 4-(1-D-Ribitylamino)-5-aminouracil + Riboflavin | cytosol | 2.5.1.9 | g.245259.CDS.1311 | -
FLVRx: flavin reductase (NAD) | H+ + NADH + Riboflavin -> NAD+ + Reduced riboflavin | cytosol | 1.5.1.36, 1.5.1.41 | g.245259.CDS.1307 | -
RBFK: Riboflavin Kinase | ATP + Riboflavin -> ADP + FMN + H+ | cytosol | 2.7.1.26 | g.245259.CDS.1600 and g.245259.CDS.1600 | -
FMNAT: FMN Adenylyltransferase | ATP + FMN + H+ -> FAD + Diphosphate | cytosol | 2.7.7.2 | g.245259.CDS.1600 and g.245259.CDS.1600 | -
FMNRx: FMN reductase | FMN + H+ + NADH -> Reduced FMN + NAD+ | cytosol | 1.5.1.-, 1.5.1.36, 1.5.1.39 | g.245259.CDS.245 or g.245259.CDS.151 | -
FERO: Ferroxidase | 4 Fe2+ + 4 H+ + O2 -> 4 Fe3+ + 2 H2O | cytosol | 1.16.3.1 | g.245259.CDS.397 | -
GTPCII: GTP cyclohydrolase II | GTP + 3 H2O -> 2,5-Diamino-6-hydroxy-4-(5-phosphoribosylamino)-pyrimidine + Formate + 2 H+ + Diphosphate | cytosol | - | g.245259.CDS.1455 | -
DHPPDA: diaminohydroxyphosphoribosylaminopyrimidine deaminase | 2,5-Diamino-6-hydroxy-4-(5-phosphoribosylamino)-pyrimidine + H2O + H+ -> 5-Amino-6-(5-phosphoribosylamino)uracil + Ammonium | cytosol | - | g.245259.CDS.1693 and g.245259.CDS.1693 | -
APRAUR: 5-amino-6-(5-phosphoribosylamino)uracil reductase | 5-Amino-6-(5-phosphoribosylamino)uracil + H+ + NADPH -> 5-Amino-6-(5-phosphoribitylamino)uracil + NADP+ | cytosol | 1.1.1.193 | g.245259.CDS.1693 or g.245259.CDS.1693 | -
GTPDPK: GTP diphosphokinase | ATP + GTP -> AMP + Guanosine 3-diphosphate 5-triphosphate + H+ | cytosol | 2.7.6.5 | g.245259.CDS.1157 or (g.245259.CDS.902 or g.245259.CDS.1794) | -